CoA synthesis in Eubacterium saphenum ATCC 49989
Subsystem of AGORA 1.03 Eubacterium saphenum ATCC 49989, a genome-scale metabolic model of Eubacterium saphenum ATCC 49989. It holds 10 reactions and 7 genes.

reaction | equation | compartment | EC | gene rule | PMID
ACPS1: acyl-carrier protein synthase | apoprotein + CoA -> acyl carrier protein + H+ + adenosine 3,5-bismonophosphate(4-) | cytosol | 2.7.8.7 | g.2572.peg.774 | -
PANTS: pantothenate synthase | beta-alanine + ATP + (R)-Pantoate -> AMP + H+ + (R)-Pantothenate + Diphosphate | cytosol | 6.3.2.1 | 592031.3.peg.586 | -
PNTK: Pantothenate Kinase | ATP + (R)-Pantothenate -> D-4-Phosphopantothenate + ADP + H+ | cytosol | 2.7.1.33 | 592031.3.peg.185 | -
PPNCL3: Phosphopantothenate-Cysteine Ligase | D-4-Phosphopantothenate + ATP + L-cysteine -> N-((R)-4-Phosphopantothenoyl)-L-cysteine + AMP + H+ + Diphosphate | cytosol | 6.3.2, 6.3.2.5 | 592031.3.peg.265 | -
PPCDC: Phosphopantothenoylcysteine Decarboxylase | N-((R)-4-Phosphopantothenoyl)-L-cysteine + H+ -> CO2 + Pantetheine 4-phosphate | cytosol | 4.1.1.36 | g.2572.peg.869 and unknown gene | -
PTPAT: Phosphopantetheine Adenylyltransferase (Ec 2.7.7.3) | ATP + H+ + Pantetheine 4-phosphate -> Dephospho-CoA + Diphosphate | cytosol | - | 592031.3.peg.810 | -
DPCOAK: Dephospho Coenzyme A Kinase | ATP + Dephospho-CoA -> ADP + CoA + H+ | cytosol | 2.7.1.24 | - | -
r0671: (R)-4-Phosphopantothenate:L-Cysteine Ligase Ec:6.3.2.5 | D-4-Phosphopantothenate + CTP + L-cysteine -> N-((R)-4-Phosphopantothenoyl)-L-cysteine + CMP + H+ + Diphosphate | cytosol | - | g.2572.peg.869 | -
2DHPL: 2 dehydropantoate formaldehyde lyase 3 methyl 2 oxobutanoate forming | 2-Dehydropantoate <-> 3-methyl-2-oxobutanoate + formaldehyde | cytosol | - | g.2572.peg.909 | -
MOHMT: 3-methyl-2-oxobutanoate hydroxymethyltransferase | 3-methyl-2-oxobutanoate + H2O + 5,10-Methylenetetrahydrofolate -> 2-Dehydropantoate + 5,6,7,8-Tetrahydrofolate | cytosol | 2.1.2.11 | g.2572.peg.909 | -